Glutathione metabolism in Streptococcus agalactiae GB00614
Subsystem of AGORA2 Streptococcus agalactiae GB00614, a genome-scale metabolic model of Streptococcus agalactiae GB00614, version 2.01. It holds 5 reactions and 7 genes.

1. Alanyl Aminopeptidase (Cys-Gly), EC 3.4.11.1, 3.4.11.2, 3.4.11.23, 3.4.13.-, 3.4.13.18
   L-cysteinylglycine + H2O => L-cysteine + Glycine  (cytosol)
   Genes: (QOR44_RS04050 [WP_000631567.1] or SAG0333_RS117920) or SAG0333_RS112690 or SAG0333_RS116630

2. Gamma-Glutamylcysteine Synthetase, EC 6.3.2.2
   ATP + L-cysteine + L-glutamate => ADP + gamma-L-Glutamyl-L-cysteine + H+ + phosphate  (cytosol)
   Genes: SAG0333_RS118180

3. Glutathione Synthetase, EC 6.3.2.3
   ATP + gamma-L-Glutamyl-L-cysteine + Glycine => ADP + Reduced glutathione + H+ + phosphate  (cytosol)
   Genes: SAG0333_RS118180

4. glutathione disulfide reductase, EC 1.8.1.7
   2 Reduced glutathione + NADP+ <=> Oxidized glutathione + H+ + NADPH  (cytosol)
   Genes: SAG0333_RS115930

5. trypanothione:hydroperoxide oxidoreductase
   N1,N8-Bis(glutathionyl)spermidine + Hydroperoxide <=> H2O + ROH + Trypanothione disulfide  (cytosol)
   Genes: ahpC [WP_000060538.1]

Genes: QOR44_RS04050, SAG0333_RS117920, SAG0333_RS112690, SAG0333_RS116630, SAG0333_RS118180, SAG0333_RS115930, ahpC